One subsystem of Clostridium beijerinckii NCIMB 8052 (jmcamza/biotech-strains-gems), a genome-scale metabolic model of Clostridium beijerinckii NCIMB 8052: 24 reactions and 25 genes.
The model file names no subsystems; reactions are grouped by the subsystem or pathway that their identifiers have in BiGG, VMH, KEGG or MetaCyc, so a group may be only a fragment of its pathway.

1. 4-aminobutyrate transaminase, EC 2.6.1.19
   4-Aminobutanoate + 2-Oxoglutarate -> L-Glutamate + Succinic semialdehyde  (cytosol)
   Genes: KDJ94_RS20420 [WP_012060053_1] or gabT [WP_012060504_1]

2. N-acetylglutamate synthase, EC 2.3.1.1
   Acetyl-CoA + L-Glutamate -> N-Acetyl-L-glutamate + Coenzyme A + H+  (cytosol)
   Genes: WP_011967816.1 or argJ [WP_038457999_1]

3. Acetylglutamate kinase, EC 2.7.2.8
   N-Acetyl-L-glutamate + ATP -> N-Acetyl-L-glutamyl 5-phosphate + ADP  (cytosol)
   Genes: WP_038458614.1

4. N-acetyl-g-glutamyl-phosphate reductase, EC 1.2.1.38
   N-Acetyl-L-glutamate 5-semialdehyde + Nicotinamide adenine dinucleotide phosphate + Phosphate <-> N-Acetyl-L-glutamyl 5-phosphate + H+ + Nicotinamide adenine dinucleotide phosphate - reduced  (cytosol)
   Genes: argC [WP_012060673_1]

5. Acetylornithine transaminase, EC 2.6.1.11
   N2-Acetyl-L-ornithine + 2-Oxoglutarate <-> N-Acetyl-L-glutamate 5-semialdehyde + L-Glutamate  (cytosol)
   Genes: KDJ94_RS20420 [WP_012060053_1] or KDJ94_RS23650 [WP_012060676_1]

6. Glutamate 5-kinase, EC 2.7.2.11
   ATP + L-Glutamate -> ADP + L-Glutamate 5-phosphate  (cytosol)
   Genes: proB [WP_011967389_1]

7. Glutamate-5-semialdehyde dehydrogenase, EC 1.2.1.41
   L-Glutamate 5-phosphate + H+ + Nicotinamide adenine dinucleotide phosphate - reduced -> L-Glutamate 5-semialdehyde + Nicotinamide adenine dinucleotide phosphate + Phosphate  (cytosol)
   Genes: KDJ94_RS00175 [WP_011967390_1]

8. L-glutamate 5-semialdehyde dehydratase (spontaneous)
   L-Glutamate 5-semialdehyde -> 1-Pyrroline-5-carboxylate + H+ + H2O  (cytosol)
   Genes: none (spontaneous)

9. Pyrroline-5-carboxylate reductase, EC 1.5.1.2
   1-Pyrroline-5-carboxylate + 2 H+ + Nicotinamide adenine dinucleotide phosphate - reduced -> Nicotinamide adenine dinucleotide phosphate + L-Proline  (cytosol)
   Genes: proC [WP_012061226_1]

10. Pyrroline-5-carboxylate reductase(nadh), EC 1.5.99.8
   1-Pyrroline-5-carboxylate + 2 H+ + Nicotinamide adenine dinucleotide - reduced -> Nicotinamide adenine dinucleotide + L-Proline  (cytosol)
   Genes: proC [WP_012061226_1]

11. Gamma-hydroxybutyrate dehydrogenase (NADH), EC 1.1.1.61
   H+ + Nicotinamide adenine dinucleotide - reduced + Succinic semialdehyde <-> Gamma-hydroxybutyrate + Nicotinamide adenine dinucleotide  (cytosol)

12. Succinate-semialdehyde dehydrogenase (NAD), EC 1.2.1.24
   H2O + Nicotinamide adenine dinucleotide + Succinic semialdehyde -> 2 H+ + Nicotinamide adenine dinucleotide - reduced + Succinate  (cytosol)
   Genes: KDJ94_RS12075 [WP_012058499_1] or KDJ94_RS13600 [WP_012058783_1]

13. Succinate-semialdehyde dehydrogenase (NADP), EC 1.2.1.79
   H2O + Nicotinamide adenine dinucleotide phosphate + Succinic semialdehyde -> 2 H+ + Nicotinamide adenine dinucleotide phosphate - reduced + Succinate  (cytosol)
   Genes: KDJ94_RS04015 [WP_011968072_1] or KDJ94_RS12075 [WP_012058499_1] or KDJ94_RS13600 [WP_012058783_1]

14. Adenosylmethionine decarboxylase, EC 4.1.1.50
   S-Adenosyl-L-methionine + H+ -> S-Adenosylmethioninamine + CO2  (cytosol)
   Genes: WP_012060568.1

15. Spermidine synthase, EC 2.5.1.16
   S-Adenosylmethioninamine + Putrescine -> 5-Methylthioadenosine + H+ + Spermidine  (cytosol)
   Genes: speE [WP_012060566_1]

16. Methylthioadenosine nucleosidase, EC 3.2.2.9
   5-Methylthioadenosine + H2O -> 5-Methylthio-D-ribose + Adenine  (cytosol)
   Genes: KDJ94_RS25750 [WP_012061067_1]

17. Carbamoyl-phosphate synthase (glutamine-hydrolysing), EC 6.3.5.5
   2 ATP + L-Glutamine + H2O + Bicarbonate -> 2 ADP + Carbamoyl phosphate + L-Glutamate + 2 H+ + Phosphate  (cytosol)
   Genes: carA [WP_011967393_1] and carB [WP_011967394_1]

18. Ornithine carbamoyltransferase, EC 2.1.3.3
   Carbamoyl phosphate + Ornithine <-> L-Citrulline + H+ + Phosphate  (cytosol)
   Genes: ygeW [WP_012058199_1] or argF [WP_012058660_1] or argF [WP_012060677_1]

19. Argininosuccinate synthase, EC 6.3.4.5
   L-Aspartate + ATP + L-Citrulline -> AMP + N(omega)-(L-Arginino)succinate + H+ + Diphosphate  (cytosol)
   Genes: KDJ94_RS23625 [WP_012060671_1]

20. Argininosuccinate lyase, EC 4.3.2.1
   N(omega)-(L-Arginino)succinate <-> L-Arginine + Fumarate  (cytosol)
   Genes: argH [WP_012060672_1]

21. Arginine decarboxylase, EC 4.1.1.19
   L-Arginine + H+ -> Agmatine + CO2  (cytosol)
   Genes: KDJ94_RS21785 [WP_012060311_1] or KDJ94_RS23105 [WP_012060567_1]

22. Ornithine Decarboxylase, EC 4.1.1.17
   H+ + Ornithine -> CO2 + Putrescine  (cytosol)
   Genes: KDJ94_RS21785 [WP_012060311_1] or KDJ94_RS23105 [WP_012060567_1]

23. Putrescine Transaminase, EC 2.6.1.82
   2-Oxoglutarate + Putrescine -> 4-Aminobutanal + L-Glutamate  (cytosol)
   Genes: gabT [WP_012060504_1] or KDJ94_RS25835 [WP_038458103_1]

24. Ornithine transaminase, EC 2.6.1.13
   2-Oxoglutarate + Ornithine -> L-Glutamate + L-Glutamate 5-semialdehyde  (cytosol)
   Genes: KDJ94_RS25835 [WP_038458103_1]

Genes: KDJ94_RS20420, gabT, WP_038458614.1, WP_011967816.1, argJ, KDJ94_RS23650, WP_012060568.1, argC, KDJ94_RS21785, KDJ94_RS23105, argH, KDJ94_RS23625, carA, carB, KDJ94_RS00175, proB, KDJ94_RS25750, ygeW, argF, KDJ94_RS25835, proC, speE, KDJ94_RS12075, KDJ94_RS13600, KDJ94_RS04015

Subsystem: Arginine and proline metabolism